727.972 (emmamglass/PATHGENN): Glutathione metabolism
Organism: Haemophilus influenzae
5 reactions and 8 genes.
The model file names no subsystems; reactions are grouped by the subsystem or pathway that their identifiers have in BiGG, VMH, KEGG or MetaCyc, so a group may be only a fragment of its pathway.
Gene identifiers with a prefix, such as hit:NTHI1038, appear to be sequence matches in KEGG and can belong to other species.

1. Cytosol Aminopeptidase, EC 3.4.11.1, 3.4.11.2, 3.4.11.23
   R-S-Cysteinylglycine + H2O <=> Glycine + R-S-Alanine  (cytosol)
   Genes: hit:NTHI1038 or hiq:CGSHiGG_02275 or hia:H733_0582 or tid:Thein_1728 or hiu:HIB_17940

2. L-cysteinylglycine dipeptidase, EC 3.4.11.1, 3.4.11.2, 3.4.11.23
   Cys-Gly + H2O <=> L-Cysteine + Glycine  (cytosol)
   Genes: hit:NTHI1038 or hiq:CGSHiGG_02275 or hia:H733_0582 or tid:Thein_1728 or hiu:HIB_17940

3. Glutathione Reductase (Nadph), EC 1.6.4.2, 1.8.1.7
   Oxidized glutathione + NADPH + H+ <=> 2 GSH + NADP  (cytosol)
   Genes: hin:HI0161

4. gamma-L-Glutamyl-L-cysteinyl-glycine:spermidine ligase (ADP-forming), EC 6.3.1.8, 6.3.1.9
   Spermidine + ATP + GSH => Glutathionylspermidine + ADP + Phosphate + H+  (cytosol)
   Genes: azq:G3580_01035 or aap:NT05HA_2010

5. gamma-L-Glutamyl-L-cysteinyl-glycine:spermidine amidase, EC 3.5.1.-, 3.5.1.78
   H2O + Glutathionylspermidine <=> GSH + Spermidine  (cytosol)
   Genes: azq:G3580_01035 or aap:NT05HA_2010